KBase model GCF_000253175.1: Arginine and proline metabolism
Organism: Yersinia enterocolitica subsp. palearctica Y11
25 reactions and 22 genes.
The model file names no subsystems; reactions are grouped by the subsystem or pathway that their identifiers have in BiGG, VMH, KEGG or MetaCyc, so a group may be only a fragment of its pathway.

1. N2-succinyl-L-ornithine:2-oxoglutarate 5-aminotransferase, EC 2.6.1.13, 2.6.1.81
   2-Oxoglutarate + N2-Succinyl-L-ornithine <=> L-Glutamate + N-Succinyl-L-glutamate 5-semialdehyde  (cytosol)
   Genes: Y11_RS05670

2. ATP:L-glutamate 5-phosphotransferase, EC 2.7.2.11
   ATP + L-Glutamate <=> ADP + L-Glutamyl 5-phosphate  (cytosol)
   Genes: proB

3. L-glutamate-5-semialdehyde:NADP+ 5-oxidoreductase (phosphorylating), EC 1.2.1.41
   NADPH + H+ + L-Glutamyl 5-phosphate => NADP + Phosphate + L-Glutamate5-semialdehyde  (cytosol)
   Genes: proA

4. L-glutamate 5-semialdehyde dehydratase (spontaneous)
   L-Glutamate5-semialdehyde => H2O + H+ + 1-Pyrroline-5-carboxylate  (cytosol)

5. Proline dehydrogenase, EC 1.5.99.8
   FAD + L-Proline <=> FADH2 + 1-Pyrroline-5-carboxylate  (cytosol)
   Genes: putA

6. L-Proline:NADP+ 5-oxidoreductase, EC 1.5.1.2
   NADP + L-Proline <=> NADPH + 2 H+ + 1-Pyrroline-5-carboxylate  (cytosol)
   Genes: proC

7. L-Proline:NAD+ 5-oxidoreductase, EC 1.5.1.2
   NAD + L-Proline <=> NADH + 2 H+ + 1-Pyrroline-5-carboxylate  (cytosol)
   Genes: proC

8. L-Glutamate 5-semialdehyde:NAD+ oxidoreductase, EC 1.2.1.88, 1.5.1.12
   H2O + NAD + L-Glutamate5-semialdehyde => NADH + L-Glutamate + 2 H+  (cytosol)
   Genes: putA

9. Acetyl-CoA:L-glutamate N-acetyltransferase, EC 2.3.1.1
   Acetyl-CoA + L-Glutamate => CoA + H+ + N-Acetyl-L-glutamate  (cytosol)
   Genes: argA

10. ATP:N-acetyl-L-glutamate 5-phosphotransferase, EC 2.7.2.8
   ATP + N-Acetyl-L-glutamate <=> ADP + n-acetylglutamyl-phosphate  (cytosol)
   Genes: argB

11. N-acetyl-L-glutamate-5-semialdehyde:NADP+ 5-oxidoreductase (phosphrylating), EC 1.2.1.38
   NADPH + H+ + n-acetylglutamyl-phosphate => NADP + Phosphate + 2-Acetamido-5-oxopentanoate  (cytosol)
   Genes: argC

12. N-succinyl-L-glutamate amidohydrolase, EC 3.5.1.96
   H2O + N-Succinyl-L-glutamate <=> L-Glutamate + Succinate  (cytosol)
   Genes: astE

13. N-succinyl-L-glutamate 5-semialdehyde:NAD+ oxidoreductase, EC 1.2.1.-, 1.2.1.71
   H2O + NAD + N-Succinyl-L-glutamate 5-semialdehyde => NADH + 2 H+ + N-Succinyl-L-glutamate  (cytosol)
   Genes: astD

14. Spermidine acetyltransferase (N8), EC 2.3.1.57
   Acetyl-CoA + Spermidine => CoA + H+ + N8-Acetylspermidine  (cytosol)
   Genes: speG

15. L-Arginine iminohydrolase, EC 3.5.3.6
   H2O + L-Arginine => NH3 + Citrulline  (cytosol)
   Genes: arcA

16. 4-Guanidinobutanamide amidohydrolase, EC 3.5.1.4
   H2O + 4-Guanidinobutanamide => NH3 + 4-Guanidinobutanoate  (cytosol)
   Genes: Y11_RS10155 and Y11_RS10545

17. L-arginine carboxy-lyase (agmatine-forming), EC 4.1.1.19
   L-Arginine + H+ => CO2 + Agmatine  (cytosol)
   Genes: speA

18. Agmatine iminohydrolase, EC 3.5.3.12
   H2O + Agmatine => NH3 + N-Carbamoylputrescine  (cytosol)
   Genes: aguA

19. succinyl-CoA:L-arginine N2-succinyltransferase, EC 2.3.1.109
   L-Arginine + Succinyl-CoA => CoA + H+ + N2-Succinyl-L-arginine  (cytosol)
   Genes: astA

20. N2-Acetyl-L-ornithine amidohydrolase, EC 3.5.1.14, 3.5.1.16
   H2O + N-Acetylornithine <=> Acetate + Ornithine  (cytosol)
   Genes: argE

21. L-ornithine carboxy-lyase (putrescine-forming), EC 4.1.1.17
   Ornithine + H+ => CO2 + Putrescine  (cytosol)
   Genes: speF and speF and speF

22. L-ornithine ammonia-lyase (cyclizing; L-proline-forming), EC 4.3.1.12
   Ornithine <=> NH3 + L-Proline  (cytosol)
   Genes: Y11_RS14225

23. Carbamoyl-phosphate:L-ornithine carbamoyltransferase, EC 2.1.3.3
   Ornithine + Carbamoylphosphate => Phosphate + H+ + Citrulline  (cytosol)
   Genes: argF

24. trans-4-Hydroxy-L-proline:(acceptor) oxidoreductase, EC 1.5.-.-
   FAD + trans-4-Hydroxy-L-proline <=> FADH2 + 3-Hydroxy-L-1-pyrroline-5-carboxylate  (cytosol)
   Genes: putA

25. Urea-1-carboxylate amidohydrolase, EC 3.5.1.54
   H2O + 3 H+ + Allophanate => 2 CO2 + 2 NH3  (cytosol)
   Genes: pxpC